Nucleotide metabolism in an organism or community that the file does not name
Subsystem of Model Exported from COBRA Toolbox (emilpaulitz/PCM), a genome-scale metabolic model of an organism or community that the file does not name. It holds 46 reactions and 46 genes.

reaction | equation | compartment | EC | gene rule | PMID
N6-(1,2-dicarboxyethyl)AMP AMP-lyase (fumarate-forming) | adenylo-succinate -> Adenosine 5-monophosphate + Fumarate | chloroplast | 4.3.2.2 | - | -
ATP:AMP phosphotransferase | Adenosine 5-triphosphate + Adenosine 5-monophosphate <-> 2 Adenosine 5-diphosphate | chloroplast | 2.7.4.3 | LOC125218268 | -
ATP:nucleoside-diphosphate phosphotransferase | Adenosine 5-triphosphate + H+, proton + NDP <-> Adenosine 5-diphosphate + Nucleoside triphosphate | chloroplast | 2.7.4.6 | LOC125211145 or LOC125216662 | -
ATP:IDP phosphotransferase | Adenosine 5-triphosphate + H+, proton + IDP <-> Adenosine 5-diphosphate + ITP | chloroplast | 2.7.4.6 | LOC125211145 or LOC125216662 | -
ATP:UMP phosphotransferase | Adenosine 5-triphosphate + Uridine 5-phosphate <-> Adenosine 5-diphosphate + Uridine diphosphate | chloroplast | 2.7.4.14, 2.7.4.22 | LOC125219020 | -
ATP:dAMP phosphotransferase | Adenosine 5-triphosphate + dAMP <-> Adenosine 5-diphosphate + dADP | chloroplast | 2.7.4.3 | LOC125218268 | -
ATP:dTDP phosphotransferase | Adenosine 5-triphosphate + H+, proton + dTDP <-> Adenosine 5-diphosphate + dTTP | chloroplast | 2.7.4.6 | LOC125211145 or LOC125216662 | -
ATP:dCDP phosphotransferase | Adenosine 5-triphosphate + H+, proton + dCDP <-> Adenosine 5-diphosphate + dCTP | chloroplast | 2.7.4.6 | LOC125211145 or LOC125216662 | -
ATP:dUDP phosphotransferase | Adenosine 5-triphosphate + dUDP <-> Adenosine 5-diphosphate + dUTP | chloroplast | 2.7.4.6 | LOC125211145 or LOC125216662 | -
ATP:dIDP phosphotransferase | Adenosine 5-triphosphate + H+, proton + dIDP <-> Adenosine 5-diphosphate + dITP | chloroplast | 2.7.4.6 | LOC125211145 or LOC125216662 | -
ATP:GMP phosphotransferase | Adenosine 5-triphosphate + GMP <-> Adenosine 5-diphosphate + Guanosine diphosphate + 2 H+, proton | chloroplast | 2.7.4.8 | - | -
ATP:CMP phosphotransferase | Adenosine 5-triphosphate + Cytidine 5-monophosphate <-> Adenosine 5-diphosphate + CDP | chloroplast | 2.7.4.14, 2.7.4.25 | - | -
ATP:CDP phosphotransferase | Adenosine 5-triphosphate + CDP -> Adenosine 5-diphosphate + Cytidine triphosphate | chloroplast | 2.7.4.6 | LOC125211145 or LOC125216662 | -
ATP:dGDP phosphotransferase | Adenosine 5-triphosphate + H+, proton + dGDP -> Adenosine 5-diphosphate + dGTP | chloroplast | 2.7.4.6 | LOC125211145 or LOC125216662 | -
IMP:NAD+ oxidoreductase | H2O, water + NAD+ + H+, proton + Inosine 5-Monophosphate <-> NADH + Xanthosine 5'-phosphate | chloroplast | 1.1.1.205 | - | -
xanthosine-5'-phosphate:L-glutamine amido-ligase (AMP-forming) | H2O, water + Adenosine 5-triphosphate + Glutamine + Xanthosine 5'-phosphate -> Diphosphate, Pyrophosphate + Adenosine 5-monophosphate + Glutamate + 2 H+, proton + GMP | chloroplast | 6.3.5.2 | lcl_NC_062969.1_prot_XP_047944098.1_3562 | -
adenosine 5'-monophosphate phosphohydrolase | H2O, water + Adenosine 5-monophosphate -> Orthophosphate + Adenosine | chloroplast | 3.1.3.5 | lcl_NC_062970.1_prot_XP_047946022.1_867 | -
adenosine aminohydrolase | H2O, water + H+, proton + Adenosine -> Ammonia + Inosine | chloroplast | 3.5.4.4 | Potri.011G000100 | -
inosine:phosphate alpha-D-ribosyltransferase | Orthophosphate + 2 H+, proton + Inosine -> alpha-D-Ribose 1-phosphate + Hypoxanthine | chloroplast | 2.4.2.1 | Potri.001G272700 or Potri.015G038800 or Potri.006G095000 or Potri.005G239900 or Potri.003G126800 or Potri.012G047600 or Potri.001G464400 or Potri.002G167800 or Potri.016G107300 or Potri.009G040200 or Potri.001G104600 or Potri.003G125400 or Potri.016G109300 or Potri.001G272800 or Potri.001G106100 or Potri.011G162500 or Potri.016G033200 or Potri.001G246900 or Potri.009G067200 or Potri.014G094900 or Potri.002G021800 or Potri.009G067100 or Potri.006G035400 | -
adenosine:phosphate alpha-D-ribosyltransferase | Orthophosphate + 2 H+, proton + Adenosine <-> Adenine + alpha-D-Ribose 1-phosphate | chloroplast | 2.4.2.1 | Potri.001G272700 or Potri.015G038800 or Potri.006G095000 or Potri.005G239900 or Potri.003G126800 or Potri.012G047600 or Potri.001G464400 or Potri.002G167800 or Potri.016G107300 or Potri.009G040200 or Potri.001G104600 or Potri.003G125400 or Potri.016G109300 or Potri.001G272800 or Potri.001G106100 or Potri.011G162500 or Potri.016G033200 or Potri.001G246900 or Potri.009G067200 or Potri.014G094900 or Potri.002G021800 or Potri.009G067100 or Potri.006G035400 | -
inosine ribohydrolase | H2O, water + Inosine -> D-Ribose + Hypoxanthine | chloroplast | 3.2.2.1, 3.2.2.2 | Potri.007G144600 or Potri.013G028500 or Potri.010G027000 or Potri.008G197400 or Potri.008G197500 | -
AMP aminohydrolase | H2O, water + Adenosine 5-monophosphate + H+, proton -> Ammonia + Inosine 5-Monophosphate | chloroplast | 3.5.4.17, 3.5.4.6 | Potri.006G102000 or Potri.016G119300 or Potri.010G034800 | -
inosine 5'-monophosphate phosphohydrolase | H2O, water + Inosine 5-Monophosphate -> Orthophosphate + Inosine | chloroplast | 3.1.3.5, 3.1.3.99 | lcl_NC_062970.1_prot_XP_047946022.1_867 | -
UMP:diphosphate phospho-alpha-D-ribosyltransferase | Diphosphate, Pyrophosphate + Uridine 5-phosphate <-> Uracil + 5-Phosphoribosyl 1-pyrophosphate | chloroplast | 2.4.2.9 | LOC125218938 or lcl_NC_062968.1_prot_XP_047976705.1_5492 | -
5,10-methylenetetrahydrofolate,NADPH:dUMP C-methyltransferase | NADPH + H+, proton + 5,10-Methylenetetrahydrofolate + dUMP -> NADP+ + 5,6,7,8-Tetrahydrofolate + dTMP | chloroplast | 2.1.1.148 | lcl_NC_062965.1_prot_XP_047954509.1_5182 | -
dUTP nucleotidohydrolase | H2O, water + H+, proton + dUTP -> Diphosphate, Pyrophosphate + dUMP | chloroplast | 3.6.1.23 | unknown gene | -
cytidine aminohydrolase | H2O, water + H+, proton + Cytidine -> Ammonia + Uridine | chloroplast | 3.5.4.5 | Potri.006G150600 or Potri.018G066400 | -
ATP:uridine 5'-phosphotransferase | Adenosine 5-triphosphate + Uridine -> Adenosine 5-diphosphate + H+, proton + Uridine 5-phosphate | chloroplast | 2.7.1.213, 2.7.1.48 | lcl_NC_062968.1_prot_XP_047978870.1_3308 | -
UTP:formate 2'-oxidoreductase | Formate + Uridine triphosphate + H+, proton -> H2O, water + CO2, carbon dioxide + dUTP | chloroplast | 1.1.98.6 | - | -
ATP pyrophosphohydrolase | H2O, water + Adenosine 5-triphosphate -> Diphosphate, Pyrophosphate + Adenosine 5-monophosphate + H+, proton | chloroplast | - | - | -
guanosine:phosphate alpha-D-ribosyltransferase | Orthophosphate + 2 H+, proton + Guanosine -> alpha-D-Ribose 1-phosphate + Guanine | chloroplast | 2.4.2.1, 2.4.2.15 | Potri.001G272700 or Potri.015G038800 or Potri.006G095000 or Potri.005G239900 or Potri.003G126800 or Potri.012G047600 or Potri.001G464400 or Potri.002G167800 or Potri.016G107300 or Potri.009G040200 or Potri.001G104600 or Potri.003G125400 or Potri.016G109300 or Potri.001G272800 or Potri.001G106100 or Potri.011G162500 or Potri.016G033200 or Potri.001G246900 or Potri.009G067200 or Potri.014G094900 or Potri.002G021800 or Potri.009G067100 or Potri.006G035400 | -
ATP:guanosine 5'-phosphotransferase | Adenosine 5-triphosphate + H+, proton + Guanosine -> Adenosine 5-diphosphate + GMP | chloroplast | 2.7.1.73 | - | -
guanosine 5'-monophosphate phosphohydrolase | H2O, water + GMP -> Orthophosphate + 2 H+, proton + Guanosine | chloroplast | 3.1.3.5 | lcl_NC_062970.1_prot_XP_047946022.1_867 | -
deoxycytidine aminohydrolase | H2O, water + H+, proton + Deoxycytidine -> Ammonia + Deoxyuridine | chloroplast | 3.5.4.5 | Potri.006G150600 or Potri.018G066400 | -
dCMP aminohydrolase | H2O, water + H+, proton + dCMP -> Ammonia + dUMP | chloroplast | 3.5.4.12 | Potri.012G097800 or Potri.015G096400 | -
cytidine-5'-monophosphate phosphohydrolase | H2O, water + Cytidine 5-monophosphate -> Orthophosphate + Cytidine | chloroplast | 3.1.3.5, 3.1.3.91 | lcl_NC_062970.1_prot_XP_047946022.1_867 | -
ATP:cytidine 5'-phosphotransferase | Adenosine 5-triphosphate + Cytidine -> Adenosine 5-diphosphate + Cytidine 5-monophosphate + H+, proton | chloroplast | 2.7.1.213, 2.7.1.48 | lcl_NC_062968.1_prot_XP_047978870.1_3308 | -
GTP:cytidine 5'-phosphotransferase | Guanosine triphosphate + Cytidine -> Guanosine diphosphate + Cytidine 5-monophosphate + H+, proton | chloroplast | 2.7.1.48 | lcl_NC_062968.1_prot_XP_047978870.1_3308 | -
ATP:GDP phosphotransferase | Adenosine 5-triphosphate + Guanosine diphosphate -> Adenosine 5-diphosphate + Guanosine triphosphate | chloroplast | 2.7.4.6 | LOC125211145 or LOC125216662 | -
GTP:uridine 5'-phosphotransferase | Guanosine triphosphate + Uridine -> Guanosine diphosphate + H+, proton + Uridine 5-phosphate | chloroplast | 2.7.1.48 | lcl_NC_062968.1_prot_XP_047978870.1_3308 | -
uridine 5'-monophosphate phosphohydrolase | H2O, water + Uridine 5-phosphate -> Orthophosphate + Uridine | chloroplast | 3.1.3.5 | lcl_NC_062970.1_prot_XP_047946022.1_867 | -
xanthosine 5'-phosphate phosphohydrolase | H2O, water + Xanthosine 5'-phosphate -> Orthophosphate + 2 H+, proton + Xanthosine | chloroplast | 3.1.3.5 | lcl_NC_062970.1_prot_XP_047946022.1_867 | -
dCTP aminohydrolase | H2O, water + dCTP -> Ammonia + 3 H+, proton + dUTP | chloroplast | 3.5.4.13 | - | -
xanthosine-5'-phosphate:ammonia ligase (AMP-forming) | Adenosine 5-triphosphate + Ammonia + Xanthosine 5'-phosphate -> Diphosphate, Pyrophosphate + Adenosine 5-monophosphate + 2 H+, proton + GMP | chloroplast | 6.3.5.2 | - | -
ATP:dADP phosphotransferase | Adenosine 5-triphosphate + dADP -> Adenosine 5-diphosphate + dATP | chloroplast | 2.7.4.6 | LOC125211145 or LOC125216662 | -
ATP:UDP phosphotransferase | Adenosine 5-triphosphate + Uridine diphosphate -> Adenosine 5-diphosphate + Uridine triphosphate | chloroplast | 2.7.4.6 | LOC125211145 or LOC125216662 | -